AGORA2 Escherichia coli O157 H7 str EC4009: Starch and sucrose metabolism
Organism: Escherichia coli O157 H7 str EC4009
20 reactions and 14 genes.

- Maltose + maltotriose -> D-glucose + Maltotetraose in the cytosol. Amylomaltase (maltotriose) (EC 2.4.1.25), encoded by EC4009_RS0108150.
- Maltose + phosphate <-> beta D-Glucose 1-phosphate + D-glucose in the cytosol. Maltose phosphorylase (EC 2.4.1.8), encoded by EC4009_RS0104565 and EC4009_RS0104565.
- phosphate + Trehalose <-> beta D-Glucose 1-phosphate + D-glucose in the cytosol. alpha,alpha-Trehalose:orthophosphate beta-D-glucosyltransferase (EC 2.4.1.64), encoded by EC4009_RS0104565 and EC4009_RS0104565.
- Maltose + Maltotetraose -> D-glucose + maltopentaose in the cytosol. Amylomaltase (maltotetraose) (EC 2.4.1.25), encoded by EC4009_RS0108150.
- Maltose + maltopentaose -> D-glucose + Maltohexaose in the cytosol. Amylomaltase (maltopentaose) (EC 2.4.1.25), encoded by EC4009_RS0108150.
- Maltose + Maltohexaose -> D-glucose + maltoheptaose in the cytosol. Amylomaltase (maltohexaose) (EC 2.4.1.25), encoded by EC4009_RS0108150.
- maltoheptaose + phosphate <-> D-Glucose 1-phosphate + Maltohexaose in the cytosol. Maltodextrin phosphorylase (maltoheptaose) (EC 2.4.1.1), encoded by EC4009_RS0108145.
- maltopentaose + phosphate <-> D-Glucose 1-phosphate + Maltotetraose in the cytosol. Maltodextrin phosphorylase (maltopentaose) (EC 2.4.1.1), encoded by EC4009_RS0108145.
- Maltohexaose + phosphate <-> D-Glucose 1-phosphate + maltopentaose in the cytosol. Maltodextrin phosphorylase (maltohexaose) (EC 2.4.1.1), encoded by EC4009_RS0108145.
- cellobiose + H2O <-> 2 beta D-glucose in the cytosol. 1,4-beta-D-Glucan glucohydrolase, reversible (EC 3.2.1.21), encoded by EC4009_RS0104185.
- ADP alpha-D-glucoside(2-) -> ADP + Glycogen + H+ in the cytosol. glycogen synthase (ADPGlc) (EC 2.4.1.21), encoded by EC4009_RS0108070.
- Glycogen + phosphate -> D-Glucose 1-phosphate in the cytosol. glycogen phosphorylase, encoded by EC4009_RS0108145 or EC4009_RS0108075.
- H2O + Maltose -> 2 D-glucose in the cytosol. Alpha-Glucosidase (EC 3.2.1.20), encoded by EC4009_RS0110485.
- H2O + Maltose 6-phosphate -> D-Glucose 6-phosphate + D-glucose in the cytosol. maltose-6-phosphate hydrolase (EC 3.2.1.122), encoded by EC4009_RS0111135.
- D-Glucose 6-phosphate + UDPglucose -> H+ + alpha,alpha-Trehalose 6-phosphate + UDP in the cytosol. alpha,alpha-trehalose-phosphate synthase (UDP-forming) (EC 2.4.1.15), encoded by EC4009_RS0106775.
- H2O + alpha,alpha-Trehalose 6-phosphate -> D-Glucose 6-phosphate + D-glucose in the cytosol. trehalose-6-phosphate hydrolase (EC 3.2.1.93), encoded by EC4009_RS0116915.
- H2O + alpha,alpha-Trehalose 6-phosphate -> phosphate + Trehalose in the cytosol. trehalose-phosphatase (EC 3.1.3.12), encoded by EC4009_RS0106770.
- H2O + Trehalose -> 2 D-glucose in the cytosol. Alpha, Alpha-Trehalase (EC 3.2.1.28), encoded by EC4009_RS0123935.
- Acetyl-CoA + Maltose <-> Acetyl-maltose + CoA in the cytosol. maltose O-acetyltransferase (EC 2.3.1.79), encoded by EC4009_RS0110790.
- H2O + UDPglucose -> D-Glucose 1-phosphate + 2 H+ + UMP in the cytosol. UDPglucose Pyrophosphohydrolase (EC 3.6.1.45, 3.6.1.8, 3.6.1.9), encoded by EC4009_RS0110895.